Pathway: Biosynthesis of secondary metabolites - Actinomyces sp. 432
KEGG pathway actz01110
Organism: Actinomyces sp. 432 (Prokaryotes > Bacteria > Actinomycetota > Actinomyces)
Genes are placed on KEGG's reference pathway by orthology. The organism may not use every step.
Only part of this genome's gene assignments is listed here.
Class: Pathway map

Riboflavin biosynthesis, plants and bacteria, GTP => riboflavin/FMN/FAD (module M00125, complete in this genome)
(1) GTP <=> 2,5-Diamino-6-(5-phospho-D-ribosylamino)pyrimidin-4(3H)-one. Reaction R00425.
(2) 2,5-Diamino-6-(5-phospho-D-ribosylamino)pyrimidin-4(3H)-one <=> 5-Amino-6-(5'-phosphoribosylamino)uracil. 2,5-Diamino-6-(5-phospho-D-ribosylamino)pyrimidin-4(3H)-one + H2O <=> 5-Amino-6-(5'-phosphoribosylamino)uracil + Ammonia (R03459, EC 3.5.4.26). Catalysed by diaminohydroxyphosphoribosylaminopyrimidine deaminase / 5-amino-6-(5-phosphoribosylamino)uracil reductase: ribD (CWT12_07295).
(3) 5-Amino-6-(5'-phosphoribosylamino)uracil <=> 5-Amino-6-(5'-phospho-D-ribitylamino)uracil. 5-Amino-6-(5'-phospho-D-ribitylamino)uracil + NADP+ <=> 5-Amino-6-(5'-phosphoribosylamino)uracil + NADPH + H+ (R03458, EC 1.1.1.193). Catalysed by diaminohydroxyphosphoribosylaminopyrimidine deaminase / 5-amino-6-(5-phosphoribosylamino)uracil reductase: ribD.
(4) 5-Amino-6-(5'-phospho-D-ribitylamino)uracil <=> 5-Amino-6-(1-D-ribitylamino)uracil. 5-Amino-6-(5'-phospho-D-ribitylamino)uracil + H2O <=> 5-Amino-6-(1-D-ribitylamino)uracil + Orthophosphate (R07280, EC 3.1.3.104). Catalysed by FMN hydrolase / 5-amino-6-(5-phospho-D-ribitylamino)uracil phosphatase: CWT12_05295.
(5) New starting compound: D-Ribulose 5-phosphate <=> L-3,4-Dihydroxybutan-2-one 4-phosphate. Reaction R07281.
(6) 5-Amino-6-(1-D-ribitylamino)uracil + L-3,4-Dihydroxybutan-2-one 4-phosphate <=> 6,7-Dimethyl-8-(D-ribityl)lumazine. Reaction R04457.
(7) 6,7-Dimethyl-8-(D-ribityl)lumazine <=> Riboflavin. Reaction R00066.
(8) Riboflavin <=> FMN. ATP + Riboflavin <=> ADP + FMN (R00549, EC 2.7.1.26). Catalysed by riboflavin kinase / FMN adenylyltransferase: CWT12_07910.
(9) FMN <=> FAD. ATP + FMN <=> Diphosphate + FAD (R00161, EC 2.7.7.2). Catalysed by riboflavin kinase / FMN adenylyltransferase: CWT12_07910.

Leucine biosynthesis, 2-oxoisovalerate => 2-oxoisocaproate (module M00432, complete in this genome)
(1) 3-Methyl-2-oxobutanoic acid + Acetyl-CoA <=> alpha-Isopropylmalate. alpha-Isopropylmalate + CoA <=> Acetyl-CoA + 3-Methyl-2-oxobutanoic acid + H2O (R01213, EC 2.3.3.13). Catalysed by 2-isopropylmalate synthase: leuA (CWT12_07040), CWT12_08860.
(2) alpha-Isopropylmalate <=> (2R,3S)-3-Isopropylmalate. alpha-Isopropylmalate <=> 2-Isopropylmaleate + H2O (R03968, EC 4.2.1.33). Catalysed by 3-isopropylmalate/(R)-2-methylmalate dehydratase large subunit: leuC (CWT12_03735); 3-isopropylmalate/(R)-2-methylmalate dehydratase small subunit: leuD (CWT12_03740). Then: (2R,3S)-3-Isopropylmalate <=> 2-Isopropylmaleate + H2O (R04001, EC 4.2.1.33). Catalysed by 3-isopropylmalate/(R)-2-methylmalate dehydratase large subunit: leuC; 3-isopropylmalate/(R)-2-methylmalate dehydratase small subunit: leuD.
(3) (2R,3S)-3-Isopropylmalate => 4-Methyl-2-oxopentanoate. (2R,3S)-3-Isopropylmalate + NAD+ <=> (2S)-2-Isopropyl-3-oxosuccinate + NADH + H+ (R04426, EC 1.1.1.85). Catalysed by 3-isopropylmalate dehydrogenase: CWT12_08975. Then: 4-Methyl-2-oxopentanoate + CO2 <=> (2S)-2-Isopropyl-3-oxosuccinate (R01652). Non-enzymatic.

dTDP-L-Rha biosynthesis, Glc-1P => dTDP-L-Rha (module M00793, complete in this genome)
(1) D-Glucose 1-phosphate <=> dTDP-glucose. dTTP + D-Glucose 1-phosphate <=> Diphosphate + dTDP-glucose (R02328, EC 2.7.7.24). Catalysed by glucose-1-phosphate thymidylyltransferase: rfbA (CWT12_09225).
(2) dTDP-glucose <=> dTDP-4-oxo-6-deoxy-D-glucose. dTDP-glucose <=> dTDP-4-oxo-6-deoxy-D-glucose + H2O (R06513, EC 4.2.1.46). Catalysed by dTDP-glucose 4,6-dehydratase: rfbB (CWT12_09315).
(3) dTDP-4-oxo-6-deoxy-D-glucose <=> dTDP-4-dehydro-beta-L-rhamnose. Reaction R06514.
(4) dTDP-4-dehydro-beta-L-rhamnose <=> dTDP-L-rhamnose. Reaction R02777.

Valine/isoleucine biosynthesis, pyruvate => valine / 2-oxobutanoate => isoleucine (module M00019, partly present)
(1) Pyruvate <=> (S)-2-Acetolactate. (S)-2-Acetolactate + CO2 <=> 2 Pyruvate (R00226, EC 2.2.1.6). Catalysed by acetolactate synthase I/II/III large subunit: CWT12_09005.
(2) (S)-2-Acetolactate <=> 3-Hydroxy-3-methyl-2-oxobutanoic acid (R05071, EC 1.1.1.86). Catalysed by ketol-acid reductoisomerase: CWT12_08995.
(3) 3-Hydroxy-3-methyl-2-oxobutanoic acid <=> (R)-2,3-Dihydroxy-3-methylbutanoate. (R)-2,3-Dihydroxy-3-methylbutanoate + NADP+ <=> 3-Hydroxy-3-methyl-2-oxobutanoic acid + NADPH + H+ (R04440, EC 1.1.1.86). Catalysed by ketol-acid reductoisomerase: CWT12_08995.
* Alternative to steps 2-3: (S)-2-Acetolactate => (R)-2,3-Dihydroxy-3-methylbutanoate. (R)-2,3-Dihydroxy-3-methylbutanoate + NADP+ <=> (S)-2-Acetolactate + NADPH + H+ (R04439, EC 1.1.1.86). Catalysed by ketol-acid reductoisomerase: CWT12_08995.
(4) (R)-2,3-Dihydroxy-3-methylbutanoate <=> 3-Methyl-2-oxobutanoic acid. (R)-2,3-Dihydroxy-3-methylbutanoate <=> 3-Methyl-2-oxobutanoic acid + H2O (R04441, EC 4.2.1.9). Catalysed by dihydroxy-acid dehydratase: CWT12_02655.
(5) 3-Methyl-2-oxobutanoic acid <=> L-Valine. L-Valine + 2-Oxoglutarate <=> 3-Methyl-2-oxobutanoic acid + L-Glutamate (R01214, EC 2.6.1.42). Catalysed by branched-chain amino acid aminotransferase: CWT12_08970.
(6) New starting compound: 2-Oxobutanoate <=> (S)-2-Aceto-2-hydroxybutanoate. Pyruvate + 2-Oxobutanoate <=> (S)-2-Aceto-2-hydroxybutanoate + CO2 (R08648, EC 2.2.1.6). Catalysed by acetolactate synthase I/II/III large subunit: CWT12_09005.
(7) (S)-2-Aceto-2-hydroxybutanoate <=> (R)-3-Hydroxy-3-methyl-2-oxopentanoate (R05069, EC 1.1.1.86). Catalysed by ketol-acid reductoisomerase: CWT12_08995.
(8) (R)-3-Hydroxy-3-methyl-2-oxopentanoate <=> (R)-2,3-Dihydroxy-3-methylpentanoate. (R)-2,3-Dihydroxy-3-methylpentanoate + NADP+ <=> (R)-3-Hydroxy-3-methyl-2-oxopentanoate + NADPH + H+ (R05068, EC 1.1.1.86). Catalysed by ketol-acid reductoisomerase: CWT12_08995.
(9) (R)-2,3-Dihydroxy-3-methylpentanoate <=> (S)-3-Methyl-2-oxopentanoic acid. (R)-2,3-Dihydroxy-3-methylpentanoate <=> (S)-3-Methyl-2-oxopentanoic acid + H2O (R05070, EC 4.2.1.9). Catalysed by dihydroxy-acid dehydratase: CWT12_02655.
(10) (S)-3-Methyl-2-oxopentanoic acid <=> L-Isoleucine. L-Isoleucine + 2-Oxoglutarate <=> (S)-3-Methyl-2-oxopentanoic acid + L-Glutamate (R02199, EC 2.6.1.42). Catalysed by branched-chain amino acid aminotransferase: CWT12_08970.

Ornithine-ammonia cycle (module M00978, partly present)
(1) Ammonia <=> L-Glutamine. ATP + L-Glutamate + Ammonia <=> ADP + Orthophosphate + L-Glutamine (R00253, EC 6.3.1.2). Catalysed by glutamine synthetase: glnA (CWT12_06195), glnA (CWT12_06235).
(2) L-Glutamine <=> Carbamoyl phosphate. 2 ATP + L-Glutamine + HCO3- + H2O <=> 2 ADP + Orthophosphate + L-Glutamate + Carbamoyl phosphate (R00575, EC 6.3.5.5). Catalysed by carbamoyl-phosphate synthase small subunit: CWT12_05765.
(3) Carbamoyl phosphate <=> L-Citrulline. Carbamoyl phosphate + L-Ornithine <=> Orthophosphate + L-Citrulline (R01398, EC 2.1.3.3). Catalysed by ornithine carbamoyltransferase: argF (CWT12_03115).
(4) L-Citrulline <=> N-(L-Arginino)succinate. ATP + L-Citrulline + L-Aspartate <=> AMP + Diphosphate + N-(L-Arginino)succinate (R01954, EC 6.3.4.5). Catalysed by argininosuccinate synthase: CWT12_07445.
(5) N-(L-Arginino)succinate <=> L-Arginine. N-(L-Arginino)succinate <=> Fumarate + L-Arginine (R01086, EC 4.3.2.1). Catalysed by argininosuccinate lyase: argH (CWT12_07435).
(6) L-Arginine <=> CO2 + Ammonia. Reaction R13308.

Shikimate pathway, phosphoenolpyruvate + erythrose-4P => chorismate (module M00022, partly present)
(1) Phosphoenolpyruvate + D-Erythrose 4-phosphate <=> 2-Dehydro-3-deoxy-D-arabino-heptonate 7-phosphate. Phosphoenolpyruvate + D-Erythrose 4-phosphate + H2O <=> 2-Dehydro-3-deoxy-D-arabino-heptonate 7-phosphate + Orthophosphate (R01826, EC 2.5.1.54). Catalysed by 3-deoxy-7-phosphoheptulonate synthase: CWT12_06840.
(2) 2-Dehydro-3-deoxy-D-arabino-heptonate 7-phosphate <=> 3-Dehydroquinate. 2-Dehydro-3-deoxy-D-arabino-heptonate 7-phosphate <=> 3-Dehydroquinate + Orthophosphate (R03083, EC 4.2.3.4). Catalysed by shikimate kinase / 3-dehydroquinate synthase: aroB (CWT12_05805).
(3) 3-Dehydroquinate <=> 3-Dehydroshikimate. Reaction R03084.
(4) 3-Dehydroshikimate <=> Shikimate. Reaction R02413.
(5) Shikimate <=> Shikimate 3-phosphate. ATP + Shikimate <=> ADP + Shikimate 3-phosphate (R02412, EC 2.7.1.71). Catalysed by shikimate kinase / 3-dehydroquinate synthase: aroB.
(6) Shikimate 3-phosphate <=> 5-O-(1-Carboxyvinyl)-3-phosphoshikimate. Phosphoenolpyruvate + Shikimate 3-phosphate <=> Orthophosphate + 5-O-(1-Carboxyvinyl)-3-phosphoshikimate (R03460, EC 2.5.1.19). Catalysed by 3-phosphoshikimate 1-carboxyvinyltransferase: aroA (CWT12_04125).
(7) 5-O-(1-Carboxyvinyl)-3-phosphoshikimate <=> Chorismate. Reaction R01714.

Glyoxylate cycle (module M00012, partly present)
(1) Acetyl-CoA + Oxaloacetate <=> Citrate. Citrate + CoA <=> Acetyl-CoA + H2O + Oxaloacetate (R00351, EC 2.3.3.1). Catalysed by citrate synthase: CWT12_02985.
(2) Citrate <=> cis-Aconitate. Citrate <=> cis-Aconitate + H2O (R01325, EC 4.2.1.3). Catalysed by aconitate hydratase: acnA (CWT12_04920).
(3) cis-Aconitate <=> Isocitrate. Isocitrate <=> cis-Aconitate + H2O (R01900, EC 4.2.1.3). Catalysed by aconitate hydratase: acnA.
(4) Isocitrate <=> Glyoxylate. Reaction R00479.
(5) Acetyl-CoA + Glyoxylate => (S)-Malate. Reaction R00472 or R00473 then R10612.
(6) (S)-Malate <=> Oxaloacetate. (S)-Malate + NAD+ <=> Oxaloacetate + NADH + H+ (R00342, EC 1.1.1.37). Catalysed by malate dehydrogenase: CWT12_04375.

Pantothenate biosynthesis, valine/L-aspartate => pantothenate (module M00119, partly present)
(1) L-Valine <=> 3-Methyl-2-oxobutanoic acid. Reaction R01214 (CWT12_08970), as in step 5 of module M00019.
(2) 3-Methyl-2-oxobutanoic acid <=> 2-Dehydropantoate. 5,10-Methylenetetrahydrofolate + 3-Methyl-2-oxobutanoic acid + H2O <=> Tetrahydrofolate + 2-Dehydropantoate (R01226, EC 2.1.2.11). Catalysed by 3-methyl-2-oxobutanoate hydroxymethyltransferase: panB (CWT12_06240).
(3) 2-Dehydropantoate <=> (R)-Pantoate. Reaction R02472.
(4) New starting compound: L-Aspartate <=> beta-Alanine. L-Aspartate <=> beta-Alanine + CO2 (R00489, EC 4.1.1.11, 4.1.1.15). Catalysed by aspartate 1-decarboxylase: CWT12_11205; glutamate decarboxylase: CWT12_02855.
(5) (R)-Pantoate + beta-Alanine <=> Pantothenate. ATP + (R)-Pantoate + beta-Alanine <=> AMP + Diphosphate + Pantothenate (R02473, EC 6.3.2.1). Catalysed by pantoate--beta-alanine ligase: panC (CWT12_11220).

Trehalose biosynthesis, D-glucose-1P => trehalose (module M00565, partly present)
(1) D-Glucose 1-phosphate <=> ADP-glucose. ATP + D-Glucose 1-phosphate <=> Diphosphate + ADP-glucose (R00948, EC 2.7.7.27). Catalysed by glucose-1-phosphate adenylyltransferase: glgC (CWT12_06970).
(2) ADP-glucose <=> Amylose. Reaction R02421.
(3) Amylose <=> Starch. Reaction R02110.
(4) Starch <=> Maltodextrin. Starch + n H2O <=> (n+1) Maltodextrin (R11261, EC 3.2.1.68). Catalysed by isoamylase: glgX (CWT12_04455), glgX (CWT12_06095).
(5) Maltodextrin <=> 1-alpha-D-[(1->4)-alpha-D-Glucosyl](n-1)-alpha-D-glucopyranoside (R01824, EC 5.4.99.15). Catalysed by (1->4)-alpha-D-glucan 1-alpha-D-glucosylmutase: treY (CWT12_06100).
(6) 1-alpha-D-[(1->4)-alpha-D-Glucosyl](n-1)-alpha-D-glucopyranoside <=> alpha,alpha-Trehalose. Reaction R11256.

Further reactions
* Isochorismate <=> 2-Succinyl-5-enolpyruvyl-6-hydroxy-3-cyclohexene-1-carboxylate. Isochorismate + 2-Oxoglutarate <=> 2-Succinyl-5-enolpyruvyl-6-hydroxy-3-cyclohexene-1-carboxylate + CO2 (R08165, EC 2.2.1.9). Catalysed by 2-succinyl-5-enolpyruvyl-6-hydroxy-3-cyclohexene-1-carboxylate synthase: menD (CWT12_03130).
* 2-Succinylbenzoate <=> 2-Succinylbenzoyl-CoA. ATP + 2-Succinylbenzoate + CoA <=> AMP + Diphosphate + 2-Succinylbenzoyl-CoA (R04030, EC 6.2.1.26). Catalysed by o-succinylbenzoate---CoA ligase: CWT12_03060.
* 2-Succinylbenzoyl-CoA <=> 1,4-Dihydroxy-2-naphthoyl-CoA. 2-Succinylbenzoyl-CoA <=> 1,4-Dihydroxy-2-naphthoyl-CoA + H2O (R07263, EC 4.1.3.36). Catalysed by naphthoate synthase: CWT12_03095.
* N-(5'-Phospho-D-1'-ribulosylformimino)-5-amino-1-(5''-phospho-D-ribosyl)-4-imidazolecarboxamide <=> D-erythro-1-(Imidazol-4-yl)glycerol 3-phosphate. N-(5'-Phospho-D-1'-ribulosylformimino)-5-amino-1-(5''-phospho-D-ribosyl)-4-imidazolecarboxamide + L-Glutamine <=> D-erythro-1-(Imidazol-4-yl)glycerol 3-phosphate + 1-(5'-Phosphoribosyl)-5-amino-4-imidazolecarboxamide + L-Glutamate (R04558, EC 4.3.2.10). Catalysed by imidazole glycerol-phosphate synthase subunit HisH: CWT12_07600.
* L-Histidinol phosphate <=> L-Histidinol. L-Histidinol phosphate + H2O <=> L-Histidinol + Orthophosphate (R03013, EC 3.1.3.15). Catalysed by histidinol-phosphatase: hisN (CWT12_03975).
* L-Histidinol <=> L-Histidinal. L-Histidinol + NAD+ <=> L-Histidinal + NADH + H+ (R03012, EC 1.1.1.23). Catalysed by histidinol dehydrogenase: hisD (CWT12_07675).
* L-Histidinal <=> L-Histidine. L-Histidinal + H2O + NAD+ <=> L-Histidine + NADH + H+ (R01163, EC 1.1.1.23). Catalysed by histidinol dehydrogenase: hisD.
* Porphobilinogen <=> Hydroxymethylbilane. 4 Porphobilinogen + H2O <=> Hydroxymethylbilane + 4 Ammonia (R00084, EC 2.5.1.61). Catalysed by hydroxymethylbilane synthase: hemC (CWT12_12785).
* 2-Phosphoglycolate <=> Glycolate. 2-Phosphoglycolate + H2O <=> Glycolate + Orthophosphate (R01334, EC 3.1.3.18). Catalysed by phosphoglycolate phosphatase: CWT12_05020.
* Glycine <=> L-Serine. 5,10-Methylenetetrahydrofolate + Glycine + H2O <=> Tetrahydrofolate + L-Serine (R00945, EC 2.1.2.1). Catalysed by glycine hydroxymethyltransferase: CWT12_03225.
* Glycine <=> Ammonia. Glycine + Tetrahydrofolate + NAD+ <=> 5,10-Methylenetetrahydrofolate + Ammonia + CO2 + NADH + H+ (R01221, EC 1.4.1.27). Catalysed by dihydrolipoyl dehydrogenase: lpdA (CWT12_06155).
* D-Fructose 6-phosphate <=> D-Mannose 6-phosphate. D-Mannose 6-phosphate <=> D-Fructose 6-phosphate (R00772, EC 5.3.1.8). Catalysed by mannose-6-phosphate isomerase: manA (CWT12_09220).
* D-Mannose 1-phosphate <=> GDP-mannose. GTP + D-Mannose 1-phosphate <=> Diphosphate + GDP-mannose (R00885, EC 2.7.7.13). Catalysed by mannose-1-phosphate guanylyltransferase: CWT12_03270.
* D-Glyceraldehyde 3-phosphate + Pyruvate <=> 1-Deoxy-D-xylulose 5-phosphate. Pyruvate + D-Glyceraldehyde 3-phosphate <=> 1-Deoxy-D-xylulose 5-phosphate + CO2 (R05636, EC 2.2.1.7). Catalysed by 1-deoxy-D-xylulose-5-phosphate synthase: dxs (CWT12_06135).
* 2-C-Methyl-D-erythritol 4-phosphate <=> 4-(Cytidine 5'-diphospho)-2-C-methyl-D-erythritol. 2-C-Methyl-D-erythritol 4-phosphate + CTP <=> 4-(Cytidine 5'-diphospho)-2-C-methyl-D-erythritol + Diphosphate (R05633, EC 2.7.7.60). Catalysed by 2-C-methyl-D-erythritol 4-phosphate cytidylyltransferase: CWT12_01890.
* 2-Phospho-4-(cytidine 5'-diphospho)-2-C-methyl-D-erythritol <=> 2-C-Methyl-D-erythritol 2,4-cyclodiphosphate. 2-Phospho-4-(cytidine 5'-diphospho)-2-C-methyl-D-erythritol <=> 2-C-Methyl-D-erythritol 2,4-cyclodiphosphate + CMP (R05637, EC 4.6.1.12). Catalysed by 2-C-methyl-D-erythritol 2,4-cyclodiphosphate synthase: CWT12_12515.
* Indoleglycerol phosphate <=> Indole. Indoleglycerol phosphate <=> Indole + D-Glyceraldehyde 3-phosphate (R02340, EC 4.2.1.20). Catalysed by tryptophan synthase alpha chain: CWT12_07255; tryptophan synthase beta chain: trpB (CWT12_07225), trpB (CWT12_07250).
* LL-2,6-Diaminoheptanedioate <=> meso-2,6-Diaminoheptanedioate (R02735, EC 5.1.1.7). Catalysed by diaminopimelate epimerase: CWT12_08390.
* meso-2,6-Diaminoheptanedioate <=> L-Lysine. meso-2,6-Diaminoheptanedioate <=> L-Lysine + CO2 (R00451, EC 4.1.1.20). Catalysed by diaminopimelate decarboxylase: lysA (CWT12_04220).
* Chorismate <=> Anthranilate. Chorismate + Ammonia <=> Anthranilate + Pyruvate + H2O (R00985, EC 4.1.3.27). Catalysed by anthranilate synthase component I: CWT12_07235; anthranilate synthase component II: CWT12_07240.
* Chorismate <=> Anthranilate. Chorismate + L-Glutamine <=> Anthranilate + Pyruvate + L-Glutamate (R00986, EC 4.1.3.27). Catalysed by anthranilate synthase component I: CWT12_07235; anthranilate synthase component II: CWT12_07240.
* Indoleglycerol phosphate <=> L-Tryptophan. L-Serine + Indoleglycerol phosphate <=> L-Tryptophan + D-Glyceraldehyde 3-phosphate + H2O (R02722, EC 4.2.1.20). Catalysed by tryptophan synthase alpha chain: CWT12_07255; tryptophan synthase beta chain: trpB.
* O-Phospho-L-homoserine <=> L-Threonine. O-Phospho-L-homoserine + H2O <=> L-Threonine + Orthophosphate (R01466, EC 4.2.3.1). Catalysed by threonine synthase: CWT12_13175.
* Phenylpyruvate <=> L-Phenylalanine. L-Phenylalanine + 2-Oxoglutarate <=> Phenylpyruvate + L-Glutamate (R00694, EC 2.6.1.1). Catalysed by aspartate aminotransferase: CWT12_10635.
* O-Acetyl-L-serine + Hydrogen sulfide <=> L-Cysteine. O-Acetyl-L-serine + Hydrogen sulfide <=> L-Cysteine + Acetate (R00897, EC 2.5.1.47). Catalysed by cysteine synthase: cysK (CWT12_03600).
* trans,trans-Farnesyl diphosphate <=> di-trans,poly-cis-Undecaprenyl diphosphate. trans,trans-Farnesyl diphosphate + 8 Isopentenyl diphosphate <=> di-trans,poly-cis-Undecaprenyl diphosphate + 8 Diphosphate (R06447, EC 2.5.1.31). Catalysed by undecaprenyl diphosphate synthase: uppS (CWT12_07030).
* cis-beta-D-Glucosyl-2-hydroxycinnamate <=> cis-2-Hydroxycinnamate. cis-beta-D-Glucosyl-2-hydroxycinnamate + H2O <=> cis-2-Hydroxycinnamate + D-Glucose (R04998, EC 3.2.1.21). Catalysed by beta-glucosidase: CWT12_04295, CWT12_07205, CWT12_07210, CWT12_07220, CWT12_07680, CWT12_09785; beta-glucosidase: CWT12_01395, CWT12_01960, CWT12_02005.
* L-Aspartate <=> Oxaloacetate. L-Aspartate + 2-Oxoglutarate <=> Oxaloacetate + L-Glutamate (R00355, EC 2.6.1.1). Catalysed by aspartate aminotransferase: CWT12_10635.
* Pyruvate <=> Phosphoenolpyruvate. ATP + Pyruvate <=> ADP + Phosphoenolpyruvate (R00200, EC 2.7.1.40). Catalysed by pyruvate kinase: pyk (CWT12_05175).
* Pyruvate <=> Acetyl-CoA. Pyruvate + CoA + NAD+ <=> Acetyl-CoA + CO2 + NADH + H+ (R00209, EC 1.2.1.104). Catalysed by dihydrolipoyl dehydrogenase: lpdA; pyruvate dehydrogenase E2 component (dihydrolipoyllysine-residue acetyltransferase): sucB (CWT12_06160).
* Pyruvate <=> Acetyl-CoA. 2 Reduced ferredoxin + Acetyl-CoA + CO2 + 2 H+ <=> 2 Oxidized ferredoxin + Pyruvate + CoA (R01196, EC 1.2.7.1). Catalysed by pyruvate ferredoxin oxidoreductase alpha subunit: porA (CWT12_04930); pyruvate ferredoxin oxidoreductase beta subunit: CWT12_04935; pyruvate ferredoxin oxidoreductase gamma subunit: CWT12_04925.
* Oxaloacetate <=> Phosphoenolpyruvate. GTP + Oxaloacetate <=> GDP + Phosphoenolpyruvate + CO2 (R00431, EC 4.1.1.32). Catalysed by phosphoenolpyruvate carboxykinase (GTP): CWT12_11750.
* Oxaloacetate <=> Phosphoenolpyruvate. ITP + Oxaloacetate <=> IDP + Phosphoenolpyruvate + CO2 (R00726, EC 4.1.1.32). Catalysed by phosphoenolpyruvate carboxykinase (GTP): CWT12_11750.
* L-Tyrosine <=> 3-(4-Hydroxyphenyl)pyruvate. L-Tyrosine + 2-Oxoglutarate <=> 3-(4-Hydroxyphenyl)pyruvate + L-Glutamate (R00734, EC 2.6.1.1). Catalysed by aspartate aminotransferase: CWT12_10635.
* Isopentenyl diphosphate + Geranyl diphosphate <=> 2-cis,6-trans-Farnesyl diphosphate. Geranyl diphosphate + Isopentenyl diphosphate <=> 2-cis,6-trans-Farnesyl diphosphate + Diphosphate (R08528, EC 2.5.1.68). Catalysed by short-chain Z-isoprenyl diphosphate synthase: CWT12_02695.
* 2-Oxoglutarate <=> Succinyl-CoA. 2-Oxoglutarate + CoA + NAD+ <=> Succinyl-CoA + CO2 + NADH + H+ (R08549, EC 1.2.1.105). Catalysed by dihydrolipoyl dehydrogenase: lpdA.
* L-Glutamate <=> N-Acetyl-L-glutamate. Acetyl-CoA + L-Glutamate <=> CoA + N-Acetyl-L-glutamate (R00259, EC 2.3.1.1). Catalysed by amino-acid N-acetyltransferase: CWT12_11070.
* N-Acetyl-L-glutamate <=> N-Acetyl-L-glutamate 5-phosphate. ATP + N-Acetyl-L-glutamate <=> ADP + N-Acetyl-L-glutamate 5-phosphate (R02649, EC 2.7.2.8). Catalysed by acetylglutamate kinase: argB (CWT12_07460).
* 3-Phospho-D-glycerate <=> 3-Phospho-D-glyceroyl phosphate. ATP + 3-Phospho-D-glycerate <=> ADP + 3-Phospho-D-glyceroyl phosphate (R01512, EC 2.7.2.3). Catalysed by phosphoglycerate kinase: pgk (CWT12_05355).
* 3-Phospho-D-glycerate <=> 3-Phosphonooxypyruvate. 3-Phospho-D-glycerate + NAD+ <=> 3-Phosphonooxypyruvate + NADH + H+ (R01513, EC 1.1.1.95). Catalysed by D-3-phosphoglycerate dehydrogenase / 2-oxoglutarate reductase: CWT12_13090.
* L-Serine <=> Pyruvate. L-Serine <=> Pyruvate + Ammonia (R00220, EC 4.3.1.19). Catalysed by threonine dehydratase: ilvA (CWT12_02660).
* L-Serine <=> O-Phospho-L-serine. O-Phospho-L-serine + H2O <=> L-Serine + Orthophosphate (R00582, EC 3.1.3.3). Catalysed by phosphoserine phosphatase: serB (CWT12_06975).
* O-Phospho-L-serine <=> 3-Phosphonooxypyruvate. O-Phospho-L-serine + 2-Oxoglutarate <=> 3-Phosphonooxypyruvate + L-Glutamate (R04173, EC 2.6.1.52). Catalysed by phosphoserine aminotransferase: CWT12_13095.
* 2-(2'-Methylthio)ethylmalic acid <=> 3-(2'-Methylthio)ethylmalic acid (R08620, EC 4.2.1.170). Catalysed by 3-isopropylmalate/(R)-2-methylmalate dehydratase large subunit: leuC.
* 2-Oxo-5-methylthiopentanoic acid <=> Homomethionine. 2-Oxo-5-methylthiopentanoic acid + L-Amino acid <=> Homomethionine + 2-Oxo acid (R08622, EC 2.6.1.-). Catalysed by branched-chain amino acid aminotransferase: CWT12_08970.
* D-Glycerate <=> 2-Phospho-D-glycerate. D-Glycerate + ATP <=> 2-Phospho-D-glycerate + ADP (R08572, EC 2.7.1.165). Catalysed by glycerate 2-kinase: CWT12_03565, CWT12_06670.
* 2-Phospho-D-glycerate <=> Phosphoenolpyruvate. 2-Phospho-D-glycerate <=> Phosphoenolpyruvate + H2O (R00658, EC 4.2.1.11). Catalysed by enolase 1/2/3: CWT12_02585.
* 2-Phospho-D-glycerate <=> 3-Phospho-D-glycerate (R01518, EC 5.4.2.11). Catalysed by 2,3-bisphosphoglycerate-dependent phosphoglycerate mutase: gpmA (CWT12_01865).
* Ammonia <=> L-Glutamine. L-Glutamine + H2O <=> L-Glutamate + Ammonia (R00256, EC 3.5.1.2, 6.3.5.5). Catalysed by carbamoyl-phosphate synthase small subunit: CWT12_05765; phosphoribosylformylglycinamidine synthase subunit PurQ / glutaminase: CWT12_01245.
* L-Proline <=> (S)-1-Pyrroline-5-carboxylate. L-Proline + NAD+ <=> (S)-1-Pyrroline-5-carboxylate + NADH + H+ (R01248, EC 1.5.1.2). Catalysed by pyrroline-5-carboxylate reductase: proC (CWT12_08295).
* L-Proline <=> (S)-1-Pyrroline-5-carboxylate. L-Proline + NADP+ <=> (S)-1-Pyrroline-5-carboxylate + NADPH + H+ (R01251, EC 1.5.1.2). Catalysed by pyrroline-5-carboxylate reductase: proC.
* ATP + Glycerol <=> ADP + sn-Glycerol 3-phosphate (R00847, EC 2.7.1.30). Catalysed by glycerol kinase: glpK (CWT12_11100).
* L-Glutamate 5-semialdehyde <=> L-Glutamyl 5-phosphate. L-Glutamate 5-semialdehyde + Orthophosphate + NADP+ <=> L-Glutamyl 5-phosphate + NADPH + H+ (R03313, EC 1.2.1.41). Catalysed by glutamate-5-semialdehyde dehydrogenase: CWT12_03890.
* D-Ribulose 5-phosphate <=> D-Xylulose 5-phosphate (R01529, EC 5.1.3.1). Catalysed by ribulose-phosphate 3-epimerase: rpe (CWT12_05705).
* D-Fructose 6-phosphate <=> D-Fructose 1,6-bisphosphate. ATP + D-Fructose 6-phosphate <=> ADP + D-Fructose 1,6-bisphosphate (R00756, EC 2.7.1.11). Catalysed by 6-phosphofructokinase 1: CWT12_04350; ATP-dependent phosphofructokinase / diphosphate-dependent phosphofructokinase: CWT12_05585.
* D-Fructose 1,6-bisphosphate <=> Glycerone phosphate + D-Glyceraldehyde 3-phosphate (R01068, EC 4.1.2.13). Catalysed by fructose-bisphosphate aldolase, class I: CWT12_00545; fructose-bisphosphate aldolase, class II: CWT12_02185, CWT12_11805.
* D-Glyceraldehyde 3-phosphate <=> 3-Phospho-D-glyceroyl phosphate. D-Glyceraldehyde 3-phosphate + Orthophosphate + NAD+ <=> 3-Phospho-D-glyceroyl phosphate + NADH + H+ (R01061, EC 1.2.1.12). Catalysed by glyceraldehyde 3-phosphate dehydrogenase (phosphorylating): gap (CWT12_05350), gap (CWT12_06700).
* D-Fructose 6-phosphate <=> D-Fructose 1,6-bisphosphate. Diphosphate + D-Fructose 6-phosphate <=> Orthophosphate + D-Fructose 1,6-bisphosphate (R00764, EC 2.7.1.90). Catalysed by ATP-dependent phosphofructokinase / diphosphate-dependent phosphofructokinase: CWT12_05585.
* 2-Oxoadipate <=> Glutaryl-CoA. 2-Oxoadipate + CoA + NAD+ <=> Glutaryl-CoA + CO2 + NADH + H+ (R01933, EC 1.2.1.-). Catalysed by dihydrolipoyl dehydrogenase: lpdA.
* Indole <=> L-Tryptophan. L-Serine + Indole <=> L-Tryptophan + H2O (R00674, EC 4.2.1.20). Catalysed by tryptophan synthase alpha chain: CWT12_07255; tryptophan synthase beta chain: trpB.
* Propanoyl-CoA <=> (S)-Methylmalonyl-CoA. ATP + Propanoyl-CoA + HCO3- <=> ADP + Orthophosphate + (S)-Methylmalonyl-CoA (R01859, EC 6.4.1.3). Catalysed by propionyl-CoA carboxylase beta subunit: CWT12_05695.
* Isocitrate <=> Oxalosuccinate. Isocitrate + NADP+ <=> Oxalosuccinate + NADPH + H+ (R01899, EC 1.1.1.42). Catalysed by isocitrate dehydrogenase: CWT12_04130.
* Oxalosuccinate <=> 2-Oxoglutarate. Oxalosuccinate <=> 2-Oxoglutarate + CO2 (R00268, EC 1.1.1.42). Catalysed by isocitrate dehydrogenase: CWT12_04130.
* (S)-Malate <=> Fumarate. (S)-Malate <=> Fumarate + H2O (R01082, EC 4.2.1.2). Catalysed by fumarate hydratase, class II: fumC (CWT12_04560).
* alpha-D-Glucose 6-phosphate <=> beta-D-Glucose 6-phosphate (R02739, EC 5.1.3.15). Catalysed by glucose-6-phosphate 1-epimerase: CWT12_05035.
* beta-D-Glucose 6-phosphate <=> D-Glucono-1,5-lactone 6-phosphate. beta-D-Glucose 6-phosphate + NADP+ <=> D-Glucono-1,5-lactone 6-phosphate + NADPH + H+ (R02736, EC 1.1.1.363, 1.1.1.49). Catalysed by glucose-6-phosphate 1-dehydrogenase: CWT12_05515.
* D-Glucono-1,5-lactone 6-phosphate <=> 6-Phospho-D-gluconate. D-Glucono-1,5-lactone 6-phosphate + H2O <=> 6-Phospho-D-gluconate (R02035, EC 3.1.1.31). Catalysed by 6-phosphogluconolactonase: pgl (CWT12_05505).
* 6-Phospho-D-gluconate <=> D-Ribulose 5-phosphate. 6-Phospho-D-gluconate + NADP+ <=> D-Ribulose 5-phosphate + CO2 + NADPH + H+ (R01528, EC 1.1.1.44). Catalysed by 6-phosphogluconate dehydrogenase: CWT12_05520.
* 6-Phospho-D-gluconate <=> D-Ribulose 5-phosphate. 6-Phospho-D-gluconate + NAD+ <=> D-Ribulose 5-phosphate + CO2 + NADH + H+ (R10221, EC 1.1.1.343). Catalysed by 6-phosphogluconate dehydrogenase: CWT12_05520.
* beta-D-Glucose 6-phosphate <=> D-Glucono-1,5-lactone 6-phosphate. beta-D-Glucose 6-phosphate + NAD+ <=> D-Glucono-1,5-lactone 6-phosphate + NADH + H+ (R10907, EC 1.1.1.363). Catalysed by glucose-6-phosphate 1-dehydrogenase: CWT12_05515.
* D-Glucose 6-phosphate <=> D-Glucose. ATP + D-Glucose <=> ADP + D-Glucose 6-phosphate (R00299, EC 2.7.1.2). Catalysed by glucokinase: CWT12_00320, CWT12_08720.
* myo-Inositol <=> 2,4,6/3,5-Pentahydroxycyclohexanone. myo-Inositol + NAD+ <=> 2,4,6/3,5-Pentahydroxycyclohexanone + NADH + H+ (R01183, EC 1.1.1.18). Catalysed by myo-inositol 2-dehydrogenase / D-chiro-inositol 1-dehydrogenase: CWT12_10015.
* Starch <=> D-Glucose 1-phosphate. Starch + Orthophosphate <=> Amylose + D-Glucose 1-phosphate (R02111, EC 2.4.1.1). Catalysed by 4-alpha-glucanotransferase: malQ (CWT12_03520).
* Starch <=> Maltose + Dextrin. Starch <=> Dextrin + Maltose (R02112, EC 3.2.1.133). Catalysed by cyclomaltodextrinase / maltogenic alpha-amylase / neopullulanase: CWT12_04285.
* Maltodextrin <=> Maltose. Maltodextrin + H2O <=> Maltose (R11262, EC 3.2.1.133). Catalysed by cyclomaltodextrinase / maltogenic alpha-amylase / neopullulanase: CWT12_04285.
* O-Succinyl-L-homoserine <=> Succinate + L-Cystathionine. O-Succinyl-L-homoserine + L-Cysteine <=> L-Cystathionine + Succinate (R03260, EC 2.5.1.48). Catalysed by cystathionine gamma-synthase: CWT12_01025.
* Succinate <=> Fumarate. Quinone + Succinate <=> Hydroquinone + Fumarate (R02164, EC 1.3.5.1). Catalysed by succinate dehydrogenase flavoprotein subunit: sdhA (CWT12_03005); succinate dehydrogenase iron-sulfur subunit: CWT12_03000, CWT12_10165; succinate dehydrogenase cytochrome b subunit: CWT12_03010, CWT12_10175.
* L-Threonine <=> 2-Oxobutanoate. L-Threonine <=> 2-Oxobutanoate + Ammonia (R00996, EC 4.3.1.19). Catalysed by threonine dehydratase: ilvA.
* AMP <=> ADP. ATP + AMP <=> 2 ADP (R00127, EC 2.7.4.3). Catalysed by adenylate kinase: CWT12_10340.
* IMP <=> 1-(5'-Phosphoribosyl)-5-formamido-4-imidazolecarboxamide. IMP + H2O <=> 1-(5'-Phosphoribosyl)-5-formamido-4-imidazolecarboxamide (R01127, EC 3.5.4.10). Catalysed by phosphoribosylaminoimidazolecarboxamide formyltransferase / IMP cyclohydrolase: purH (CWT12_04360).
* Xanthosine 5'-phosphate <=> Xanthine. Xanthosine 5'-phosphate + Diphosphate <=> Xanthine + 5-Phospho-alpha-D-ribose 1-diphosphate (R02142, EC 2.4.2.8). Catalysed by hypoxanthine phosphoribosyltransferase: hpt (CWT12_11340).
* Xanthosine 5'-phosphate <=> Xanthosine. Xanthosine 5'-phosphate + H2O <=> Xanthosine + Orthophosphate (R02719, EC 3.1.3.5). Catalysed by 5'-nucleotidase: CWT12_01285, CWT12_01310; 5'-nucleotidase: CWT12_08170.
* Xanthosine <=> Xanthine. Xanthosine + Orthophosphate <=> Xanthine + alpha-D-Ribose 1-phosphate (R02297, EC 2.4.2.1). Catalysed by purine-nucleoside phosphorylase: CWT12_00670, CWT12_04555.
* L-Asparagine <=> L-Aspartate. L-Asparagine + H2O <=> L-Aspartate + Ammonia (R00485, EC 3.5.1.1). Catalysed by L-asparaginase: CWT12_01850.
* (S)-Lactate <=> Pyruvate. (S)-Lactate + NAD+ <=> Pyruvate + NADH + H+ (R00703, EC 1.1.1.27). Catalysed by L-lactate dehydrogenase: CWT12_03705.
* L-Leucine <=> 4-Methyl-2-oxopentanoate. L-Leucine + 2-Oxoglutarate <=> 4-Methyl-2-oxopentanoate + L-Glutamate (R01090, EC 2.6.1.42). Catalysed by branched-chain amino acid aminotransferase: CWT12_08970.
* beta-D-Glucose <=> beta-D-Glucose 6-phosphate. ATP + beta-D-Glucose <=> ADP + beta-D-Glucose 6-phosphate (R01600, EC 2.7.1.2). Catalysed by glucokinase: CWT12_00320, CWT12_08720.
* Apo-[acyl-carrier protein] <=> Acyl-carrier protein. CoA + Apo-[acyl-carrier protein] <=> Adenosine 3',5'-bisphosphate + Acyl-carrier protein (R01625, EC 2.7.8.7). Catalysed by holo-[acyl-carrier protein] synthase: CWT12_05685.
* alpha-D-Glucose <=> alpha-D-Glucose 6-phosphate. ATP + alpha-D-Glucose <=> ADP + alpha-D-Glucose 6-phosphate (R01786, EC 2.7.1.2). Catalysed by glucokinase: CWT12_00320, CWT12_08720.
* Prunasin <=> Mandelonitrile. Prunasin + H2O <=> Mandelonitrile + D-Glucose (R02558, EC 3.2.1.21). Catalysed by beta-glucosidase: CWT12_04295, CWT12_07205, CWT12_07210, CWT12_07220, CWT12_07680, CWT12_09785; beta-glucosidase: CWT12_01395, CWT12_01960, CWT12_02005.
* Prunasin <=> Amygdalin. Prunasin + D-Glucose <=> Amygdalin + H2O (R02985, EC 3.2.1.21). Catalysed by beta-glucosidase: CWT12_04295, CWT12_07205, CWT12_07210, CWT12_07220, CWT12_07680, CWT12_09785; beta-glucosidase: CWT12_01395, CWT12_01960, CWT12_02005.
* 5'-Phosphoribosyl-N-formylglycinamide <=> 2-(Formamido)-N1-(5'-phosphoribosyl)acetamidine. ATP + 5'-Phosphoribosyl-N-formylglycinamide + L-Glutamine + H2O <=> ADP + Orthophosphate + 2-(Formamido)-N1-(5'-phosphoribosyl)acetamidine + L-Glutamate (R04463, EC 6.3.5.3). Catalysed by phosphoribosylformylglycinamidine synthase subunit PurQ / glutaminase: CWT12_01245.
* 5-Carboxyamino-1-(5-phospho-D-ribosyl)imidazole <=> 1-(5-Phospho-D-ribosyl)-5-amino-4-imidazolecarboxylate (R07405, EC 5.4.99.18). Catalysed by 5-(carboxyamino)imidazole ribonucleotide mutase: purE (CWT12_09430).
* 1-(5'-Phosphoribosyl)-5-amino-4-(N-succinocarboxamide)-imidazole <=> 1-(5'-Phosphoribosyl)-5-amino-4-imidazolecarboxamide. 1-(5'-Phosphoribosyl)-5-amino-4-(N-succinocarboxamide)-imidazole <=> Fumarate + 1-(5'-Phosphoribosyl)-5-amino-4-imidazolecarboxamide (R04559, EC 4.3.2.2). Catalysed by adenylosuccinate lyase: CWT12_00455.
* 1-(5'-Phosphoribosyl)-5-amino-4-imidazolecarboxamide <=> 1-(5'-Phosphoribosyl)-5-formamido-4-imidazolecarboxamide. 10-Formyltetrahydrofolate + 1-(5'-Phosphoribosyl)-5-amino-4-imidazolecarboxamide <=> Tetrahydrofolate + 1-(5'-Phosphoribosyl)-5-formamido-4-imidazolecarboxamide (R04560, EC 2.1.2.3). Catalysed by phosphoribosylaminoimidazolecarboxamide formyltransferase / IMP cyclohydrolase: purH.
* Links Sinigrin and Sinigrin-6-phosphate. Sinigrin + Protein N(pi)-phospho-L-histidine <=> Sinigrin-6-phosphate + Protein histidine (R13791, EC 2.7.1.-). Catalysed by beta-glucoside PTS system EIICBA component: CWT12_05315, CWT12_06925, CWT12_08275.
* Sucrose <=> D-Fructose. Sucrose + H2O <=> D-Fructose + D-Glucose (R00801, EC 3.2.1.20, 3.2.1.26). Catalysed by alpha-glucosidase: CWT12_04305, CWT12_06660; beta-fructofuranosidase: CWT12_06760.
* Enzyme N6-(dihydrolipoyl)lysine + NAD+ <=> Enzyme N6-(lipoyl)lysine + NADH + H+ (R07618, EC 1.8.1.4). Catalysed by dihydrolipoyl dehydrogenase: lpdA.
* Sinigrin-6-phosphate + H2O <=> Allyl isothiocyanate + Sulfate + D-Glucose 6-phosphate (R13792, EC 3.2.1.86). Catalysed by 6-phospho-beta-glucosidase: CWT12_05320.

Other genes on the map
* CWT12_11415: pyruvate, phosphate dikinase [K01006; EC 2.7.9.1]

Modules complete in this genome
* Cysteine biosynthesis, serine => cysteine (M00021)
* Riboflavin biosynthesis, plants and bacteria, GTP => riboflavin/FMN/FAD (M00125)
* Histidine biosynthesis, PRPP => histidine (M00026)
* Leucine biosynthesis, 2-oxoisovalerate => 2-oxoisocaproate (M00432)
* dTDP-L-Rha biosynthesis, Glc-1P => dTDP-L-Rha (M00793)
